Cardiolipin Biosynthesis CL(i-13:0/17:0/a-17:0/23:0) (SMP0224941)

Organism: Homo sapiens
Category: Metabolite Pathway / Metabolic

Description
Cardiolipin (CL) is an important component of the inner mitochondrial membrane where it constitutes about 20% of the total lipid composition. It is essential for the optimal function of numerous enzymes that are involved in mitochondrial energy metabolism (Wikipedia). Cardiolipin biosynthesis occurs mainly in the mitochondria, but there also exists an alternative synthesis route for CDP-diacylglycerol that takes place in the endoplasmic reticulum. This second route may supplement this pathway. All membrane-localized enzymes are coloured dark green in the image. First, dihydroxyacetone phosphate (or glycerone phosphate) from glycolysis is used by the cytosolic enzyme glycerol-3-phosphate dehydrogenase [NAD(+)] to synthesize sn-glycerol 3-phosphate. Second, the mitochondrial outer membrane enzyme glycerol-3-phosphate acyltransferase esterifies an acyl-group to the sn-1 position of sn-glycerol 3-phosphate to form 1-acyl-sn-glycerol 3-phosphate (lysophosphatidic acid or LPA). Third, the enzyme 1-acyl-sn-glycerol-3-phosphate acyltransferase converts LPA into phosphatidic acid (PA or 1,2-diacyl-sn-glycerol 3-phosphate) by esterifying an acyl-group to the sn-2 position of the glycerol backbone. PA is then transferred to the inner mitochondrial membrane to continue cardiolipin synthesis. Fourth, magnesium-dependent phosphatidate cytidylyltransferase catalyzes the conversion of PA into CDP-diacylglycerol. Fifth, CDP-diacylglycerol--glycerol-3-phosphate 3-phosphatidyltransferase synthesizes phosphatidylglycerophosphate (PGP). Sixth, phosphatidylglycerophosphatase and protein-tyrosine phosphatase dephosphorylates PGP to form phosphatidylglycerol (PG). Last, cardiolipin synthase catalyzes the synthesis of cardiolipin by transferring a phosphatidyl group from a second CDP-diacylglycerol to PG. It requires a divalent metal cation cofactor.

References
PMID 16678169, PMID 21173190, PMID 22409430, PMID 18238778, PMID 16460752, PMID 24549054, PMID 7772607, PMID 14702039, PMID 17974005